Path2Models BMID000000142804: Glycine, serine and threonine metabolism
Organism: Enterococcus sp. 7L76
13 reactions and 18 genes.
The model assigns no subsystems; reactions are grouped by the KEGG pathway of their KEGG reaction, so a group may be only a fragment of its pathway. Arrows are two-way because the pipeline did not curate directions.

reaction | equation | compartment | EC | gene rule | PMID
MNXR4195_i: 2-Phospho-D-glycerate 2,3-phosphomutase | 3-phospho-D-glycerate ⇌ 2-phospho-D-glycerate | intracellular | 5.4.2.1, 5.4.2.4 | ENT_02630 or ENT_15850 or ENT_18330 or ENT_26570 or ENT_27270 | -
MNXR2756_i: ATP:(R)-glycerate 3-phosphotransferase | H(+) + 3-phospho-D-glycerate + ADP ⇌ D-glycerate + ATP | intracellular | 2.7.1.31 | ENT_18160 | -
MNXR5064_i: O-phospho-L-homoserine phosphate-lyase (adding water;L-threonine-forming) | O-phosphonato-L-homoserine(2-) + H2O ⇌ L-threonine zwitterion + phosphate | intracellular | 4.2.3.1, 4.2.99.2 | ENT_16320 | -
MNXR832_i: L-Aspartate-4-semialdehyde:NADP+ oxidoreductase (phosphorylating) | H(+) + 4-phosphonato-L-aspartic acid(2-) + NADPH ⇌ L-aspartate 4-semialdehyde + NADP(+) + phosphate | intracellular | 1.2.1.11 | ENT_06080 | -
MNXR3044_i: L-Homoserine:NAD+ oxidoreductase | H(+) + NADH(2-) + L-aspartate 4-semialdehyde ⇌ L-homoserine zwitterion + NAD(+) | intracellular | 1.1.1.3 | ENT_16330 | -
MNXR3047_i: ATP:L-homoserine O-phosphotransferase | H(+) + O-phosphonato-L-homoserine(2-) + ADP ⇌ ATP + L-homoserine zwitterion | intracellular | 2.7.1.39 | ENT_16310 | -
MNXR3045_i: L-homoserine:NADP+ oxidoreductase | H(+) + L-aspartate 4-semialdehyde + NADPH ⇌ L-homoserine zwitterion + NADP(+) | intracellular | 1.1.1.3 | ENT_16330 | -
MNXR2572_i: dihydrolipoylprotein:NAD+ oxidoreductase | H(+) + NADH(2-) + lipoylprotein ⇌ dihydrolipoylprotein + NAD(+) | intracellular | 1.8.1.4 | ENT_07990 or ENT_10650 | -
MNXR55550_i: S-aminomethyldihydrolipoylprotein:(6S)-tetrahydrofolate aminomethyltransferase (ammonia-forming) | NH4(+) + dihydrolipoylprotein + (6R)-5,10-methylenetetrahydrofolate ⇌ (6S)-5,6,7,8-tetrahydrofolate + S(8)-aminomethyldihydrolipoylprotein | intracellular | 2.1.2.10 | ENT_17290 | -
MNXR2619_i: 5,10-Methylenetetrahydrofolate:glycine hydroxymethyltransferase | (6R)-5,10-methylenetetrahydrofolate + H2O + glycine ⇌ L-serine + (6S)-5,6,7,8-tetrahydrofolate | intracellular | 2.1.2.1 | ENT_17290 | -
MNXR4812_i: L-serine ammonia-lyase | NH4(+) + pyruvate ⇌ L-serine | intracellular | 4.2.1.13, 4.3.1.15, 4.3.1.17, 4.3.1.19 | ENT_01500 or ENT_01510 or ENT_18850 or ENT_18860 | -
MNXR5465_i: L-Serine:glyoxylate aminotransferase | L-serine + glyoxylate ⇌ glycine + 3-hydroxypyruvate | intracellular | 2.6.1.45 | ENT_17290 | -
MNXR949_i: Trimethylaminoacetate:L-homosysteine S-methyltransferase | homocysteine zwitterion + betaine ⇌ N,N-dimethylglycine zwitterion + L-methionine zwitterion | intracellular | 2.1.1.5 | ENT_25930 | -